GCF_964243965.1 (pascalaldo/bigg_models_data): Amino Acid Metabolism
Organism: an organism or community that the file does not name
26 reactions and 6 genes.
The model file names no subsystems; reactions are grouped by the subsystem or pathway that their identifiers have in BiGG, VMH, KEGG or MetaCyc, so a group may be only a fragment of its pathway.

1. Aminopeptidase
   Gly asn L + H2O ⇌ L-Asparagine + Glycine  (cytosol)
   Genes: CLOINNGCF_964243965_15685

2. Aminopeptidase
   Gly asp L + H2O ⇌ L-Aspartate + Glycine  (cytosol)
   Genes: CLOINNGCF_964243965_15685

3. Aminopeptidase
   Ala L asp L + H2O ⇌ L-Alanine + L-Aspartate  (cytosol)
   Genes: CLOINNGCF_964243965_15685

4. L-alanine dehydrogenase, EC 1.4.1.1
   L-Alanine + H2O + NAD+ → H+ + NADH + Ammonium + Pyruvate  (cytosol)
   Genes: CLOINNGCF_964243965_08920
   Rhea 18405, 18406; KEGG R00396; MetaNetX MNXR95687

5. Aminopeptidase
   Ala-Gln + H2O ⇌ L-Alanine + L-Glutamine  (cytosol)
   Genes: CLOINNGCF_964243965_15685

6. Aminopeptidase
   H2O + H+ + Met L ala L C8H16N2O3S ⇌ L-Alanine + L-Methionine  (cytosol)
   Genes: CLOINNGCF_964243965_15685

7. Aminopeptidase
   Ala-L-Thr-L + H2O ⇌ L-Alanine + L-Threonine  (cytosol)
   Genes: CLOINNGCF_964243965_15685

8. Aminopeptidase
   L-alanylglycine + H2O ⇌ L-Alanine + Glycine  (cytosol)
   Genes: CLOINNGCF_964243965_15685

9. Aminopeptidase
   Ala L glu L + H2O ⇌ L-Alanine + L-Glutamate  (cytosol)
   Genes: CLOINNGCF_964243965_15685

10. Aminopeptidase
   Ala-Leu + H2O ⇌ L-Alanine + L-Leucine  (cytosol)
   Genes: CLOINNGCF_964243965_15685

11. Aminopeptidase
   Ala-His + H2O ⇌ L-Alanine + L-Histidine  (cytosol)
   Genes: CLOINNGCF_964243965_15685

12. Gly-Leu aminopeptidase
   Gly-Leu + H2O ⇌ Glycine + L-Leucine + H+  (cytosol)
   Genes: CLOINNGCF_964243965_15685

13. Aminopeptidase
   Gly-Gln + H2O ⇌ L-Glutamine + Glycine  (cytosol)
   Genes: CLOINNGCF_964243965_15685

14. Carbamoyl-phosphate synthase (glutamine-hydrolysing)
   2 ATP + L-Glutamine + H2O + Bicarbonate → 2 ADP + Carbamoyl phosphate + L-Glutamate + 2 H+ + Phosphate  (cytosol)
   Genes: CLOINNGCF_964243965_13940 and CLOINNGCF_964243965_13975

15. Aminopeptidase
   Gly glu L + H2O ⇌ L-Glutamate + Glycine  (cytosol)
   Genes: CLOINNGCF_964243965_15685

16. Ornithine transacetylase, EC 2.3.1.35
   N2-Acetyl-L-ornithine + L-Glutamate ⇌ N-Acetyl-L-glutamate + Ornithine  (cytosol)
   Genes: CLOINNGCF_964243965_14745
   Rhea 15349, 15350; KEGG R02282; MetaNetX MNXR102221

17. Aminopeptidase
   Gly-Met + H2O ⇌ Glycine + L-Methionine  (cytosol)
   Genes: CLOINNGCF_964243965_15685

18. Gly-Cys aminopeptidase
   Gly-Cys + H2O ⇌ L-Cysteine + Glycine + H+  (cytosol)
   Genes: CLOINNGCF_964243965_15685

19. Gly-Phe aminopeptidase
   Gly-Phe + H2O ⇌ Glycine + L-Phenylalanine + H+  (cytosol)
   Genes: CLOINNGCF_964243965_15685

20. Gly-Try aminopeptidase
   Gly-Tyr + H2O ⇌ Glycine + L-Tyrosine + H+  (cytosol)
   Genes: CLOINNGCF_964243965_15685

21. Phospho-threonine phosphatase
   H2O + L-Threonine O-3-phosphate ⇌ Phosphate + L-Threonine  (cytosol)
   Genes: CLOINNGCF_964243965_08545

22. Aminopeptidase
   Gly pro L C7H12N2O3 + H2O → Glycine + H+ + L-Proline  (cytosol)
   Genes: CLOINNGCF_964243965_15685

23. Aminopeptidase
   H2O + Proline-histidine-glutamine tripeptide → L-Glutamate + L-Histidine + L-Proline  (cytosol)
   Genes: CLOINNGCF_964243965_15685

24. Aminopeptidase
   H2O + Lysine-glutamine-glycine tripeptide → L-Glutamate + Glycine + L-Lysine  (cytosol)
   Genes: CLOINNGCF_964243965_15685

25. Aminopeptidase
   Glycine-glycine-glutamine tripeptide + H2O → L-Glutamine + 2 Glycine  (cytosol)
   Genes: CLOINNGCF_964243965_15685

26. Aminopeptidase
   H2O + Serine-glutamine-glycine tripeptide → L-Glutamate + Glycine + L-Serine  (cytosol)
   Genes: CLOINNGCF_964243965_15685